glycolysis III (from glucose) in an organism or community that the file does not name
Subsystem of bin_084 (David-Lee86/min-com-choc), a genome-scale metabolic model of an organism or community that the file does not name. It holds 11 reactions and 22 genes.

reaction | equation | compartment | EC | gene rule | PMID
PGLUCISOM-RXN: beta-D-Glucose 6-phosphate ketol-isomerase | α-D-glucose 6-phosphate <=> β-D-fructofuranose 6-phosphate | cytosol | - | bin_084_contig2_1078_2787_+ | -
6PFRUCTPHOS-RXN: 6-phosphofructokinase | ATP + β-D-fructofuranose 6-phosphate => H+ + ADP + β-D-fructofuranose 1,6-bisphosphate | cytosol | - | - | -
F16ALDOLASE-RXN: 1,6-Diphosphofructose aldolase | β-D-fructofuranose 1,6-bisphosphate <=> glycerone phosphate + D-glyceraldehyde 3-phosphate | cytosol | - | bin_084_contig1_1012411_1013490_- | -
TRIOSEPISOMERIZATION-RXN: D-Glyceraldehyde-3-phosphate ketol-isomerase | D-glyceraldehyde 3-phosphate <=> glycerone phosphate | cytosol | - | - | -
GAPOXNPHOSPHN-RXN: D-Glyceraldehyde-3-phosphate:NAD+ oxidoreductase(phosphorylating) | D-glyceraldehyde 3-phosphate + phosphate + NAD+ <=> H+ + 3-phospho-D-glyceroyl phosphate + NADH | cytosol | - | (bin_084_contig3_205485_206099_+) or (bin_084_contig1_1015399_1015812_-) or (bin_084_contig1_1014794_1015327_-) or (bin_084_contig3_205102_205458_+) | -
PHOSGLYPHOS-RXN: ATP:3-phospho-D-glycerate 1-phosphotransferase | 3-phospho-D-glycerate + ATP <=> 3-phospho-D-glyceroyl phosphate + ADP | cytosol | - | (bin_084_contig1_1014331_1014744_-) or (bin_084_contig1_1013583_1013897_-) | -
3PGAREARR-RXN: phosphoglycerate mutase | 2-phospho-D-glycerate <=> 3-phospho-D-glycerate | cytosol | - | (bin_084_contig1_655905_656306_-) or (bin_084_contig2_274261_274905_+) or (bin_084_contig1_552779_553531_+) | -
RXN-15513: 2-Phospho-D-glycerate 2,3-phosphomutase | 2-phospho-D-glycerate <=> 3-phospho-D-glycerate | cytosol | - | bin_084_contig1_552779_553531_+ | -
2PGADEHYDRAT-RXN: 2-Phospho-D-glycerate hydro-lyase | 2-phospho-D-glycerate <=> phosphoenolpyruvate + H2O | cytosol | - | bin_084_contig1_872013_873314_- | -
PEPDEPHOS-RXN: ATP:pyruvate O2-phosphotransferase | H+ + phosphoenolpyruvate + ADP => pyruvate + ATP | cytosol | - | (bin_084_contig3_259404_259991_+) or (bin_084_contig1_104692_105834_+) or (bin_084_contig3_258520_259356_+) or (bin_084_contig1_105861_106049_+) | -
GLUCOKIN-RXN: ATP:D-glucose 6-phosphotransferase | D-glucopyranose + ATP => D-glucopyranose 6-phosphate + ADP + H+ | cytosol | - | (bin_084_contig3_393300_393752_-) or (bin_084_contig1_62614_63051_-) or (bin_084_contig1_606212_606451_+) or (bin_084_contig1_606454_607431_+) or (bin_084_contig1_62183_62548_-) or (bin_084_contig3_393749_394261_-) | -